4-nitrotoluene degradation I in an organism or community that the file does not name
Subsystem of Rectum.out.p_ctg.gfa.seq.fa.len.circular.fa.122 (ParkinsonLab/ChickenGIT_modeling), a genome-scale metabolic model of an organism or community that the file does not name. It holds 5 reactions and 2 genes.

- H2O + NAD + Benzaldehyde ⇌ 2 H+ + NADH + Benzoate in the cytosol. Benzaldehyde:NAD+ oxidoreductase (EC 1.2.1.28), encoded by Rectum_out_p_ctg_gfa_seq_fa_len_circular_1019303_1017876. KEGG R01419, R01486; MetaNetX MNXR96365.
- H2O + NAD + Gentisate aldehyde ⇌ 2 H+ + NADH + Gentisate in the cytosol. Gentisate aldehyde:NAD+ oxidoreductase (EC 1.2.1.29), encoded by Rectum_out_p_ctg_gfa_seq_fa_len_circular_1019303_1017888. KEGG R02655; MetaNetX MNXR105348.
- H2O + NAD + 4-Hydroxyphenylacetaldehyde ⇌ 2 H+ + NADH + 4-Hydroxyphenylacetate in the cytosol. 4-Hydroxyphenylacetaldehyde:NAD+ oxidoreductase (EC 1.2.1.53), encoded by Rectum_out_p_ctg_gfa_seq_fa_len_circular_1019303_1017876. MetaNetX MNXR95004.
- H2O + NAD + Protocatechuatealdehyde ⇌ 2 H+ + NADH + Homoprotocatechuate in the cytosol. 3,4-Dihydroxyphenylacetaldehyde:NAD+ oxidoreductase (EC 1.2.1.3, 1.1.1.70), encoded by Rectum_out_p_ctg_gfa_seq_fa_len_circular_1019303_1017888. KEGG R03300; MetaNetX MNXR94831.
- H2O + NAD + Cuminaldehyde ⇌ 2 H+ + NADH + p-Cumate in the cytosol. p-cumic aldehyde:NAD+ oxidoreductase (EC 1.2.1.29), encoded by Rectum_out_p_ctg_gfa_seq_fa_len_circular_1019303_1017888. KEGG R05235; MetaNetX MNXR109411.